Cardiolipin Biosynthesis CL(i-13:0/i-17:0/i-19:0/a-17:0)[rac] (SMP0521811)

Organism: Mus musculus
Category: Metabolite Pathway / Metabolic

Summary:
Cardiolipin (CL) is an important component of the inner mitochondrial membrane where it constitutes about 20% of the total lipid composition. It is essential for the optimal function of numerous enzymes that are involved in mitochondrial energy metabolism (Wikipedia). Cardiolipin biosynthesis occurs mainly in the mitochondria, but there also exists an alternative synthesis route for CDP-diacylglycerol that takes place in the endoplasmic reticulum. This second route may supplement this pathway. All membrane-localized enzymes are coloured dark green in the image. First, dihydroxyacetone phosphate (or glycerone phosphate) from glycolysis is used by the cytosolic enzyme glycerol-3-phosphate dehydrogenase [NAD(+)] to synthesize sn-glycerol 3-phosphate. Second, the mitochondrial outer membrane enzyme glycerol-3-phosphate acyltransferase esterifies an acyl-group to the sn-1 position of sn-glycerol 3-phosphate to form 1-acyl-sn-glycerol 3-phosphate (lysophosphatidic acid or LPA). Third, the enzyme 1-acyl-sn-glycerol-3-phosphate acyltransferase converts LPA into phosphatidic acid (PA or 1,2-diacyl-sn-glycerol 3-phosphate) by esterifying an acyl-group to the sn-2 position of the glycerol backbone. PA is then transferred to the inner mitochondrial membrane to continue cardiolipin synthesis. Fourth, magnesium-dependent phosphatidate cytidylyltransferase catalyzes the conversion of PA into CDP-diacylglycerol. Fifth, CDP-diacylglycerol--glycerol-3-phosphate 3-phosphatidyltransferase synthesizes phosphatidylglycerophosphate (PGP). Sixth, phosphatidylglycerophosphatase and protein-tyrosine phosphatase dephosphorylates PGP to form phosphatidylglycerol (PG). Last, cardiolipin synthase catalyzes the synthesis of cardiolipin by transferring a phosphatidyl group from a second CDP-diacylglycerol to PG. It requires a divalent metal cation cofactor.

Reactions among these elements:
1. Dihydroxyacetone phosphate + NADH => Glycerol 3-phosphate + NAD; enzyme: Glycerol-3-phosphate dehydrogenase [NAD(+)], cytoplasmic (Gpd1)
2. Isotridecanoyl-CoA + Glycerol 3-phosphate => Coenzyme A + LysoPA(i-13:0/0:0); enzyme: Glycerol-3-phosphate acyltransferase
3. LysoPA(i-13:0/0:0) + Isoheptadecanoyl-CoA => PA(i-13:0/i-17:0) + Coenzyme A; enzyme: 1-Acyl-sn-glycerol-3-phosphate acyltransferase epsilon
4. Cytidine triphosphate + PA(i-13:0/i-17:0) => Pyrophosphate + CDP-DG(i-13:0/i-17:0); enzyme: Phosphatidate cytidylyltransferase 2
5. CDP-DG(i-13:0/i-17:0) + Glycerol 3-phosphate => PGP(i-13:0/i-17:0) + Cytidine monophosphate; enzyme: CDP-diacylglycerol--glycerol-3-phosphate 3-phosphatidyltransferase, mitochondrial

Proteins:
Glycerol-3-phosphate dehydrogenase [NAD(+)], cytoplasmic (Gpd1, P13707); 1-Acyl-sn-glycerol-3-phosphate acyltransferase epsilon (Agpat5, Q9D1E8); Phosphatidate cytidylyltransferase 2 (Cds2, Q99L43); CDP-diacylglycerol--glycerol-3-phosphate 3-phosphatidyltransferase, mitochondrial (Pgs1, Q8BHF7); Phosphatidylglycerophosphatase and protein-tyrosine phosphatase 1 (Ptpmt1, Q66GT5)

Metabolites:
CDP-DG(i-13:0/i-17:0); CDP-DG(i-19:0/a-17:0); Cytidine monophosphate; Cytidine triphosphate; Dihydroxyacetone phosphate; Glycerol 3-phosphate; Isoheptadecanoyl-CoA; Isotridecanoyl-CoA; LysoPA(i-13:0/0:0); NAD; NADH; PA(i-13:0/i-17:0); PG(16:0/16:0); PGP(i-13:0/i-17:0)

References:
PMID 3027100, PMID 3755721, PMID 3015943, PMID 1721057, PMID 16682971, PMID 16141072